One subsystem of HS (PaulineGHG/aucomana), a genome-scale metabolic model of an organism or community that the file does not name: 5 reactions and 14 genes.

1. fumarate hydratase
   (S)-malate <=> H2O + fumarate  (cytosol)
   Genes: (CP000802_1_1678) or (CP000802_1_1679) or (CP000802_1_4362)

2. fumarate reductase, D subunit
   a menaquinol + fumarate <=> a menaquinone + succinate  (cytosol)
   Genes: (CP000802_1_4397) or (CP000802_1_4394) or (CP000802_1_4395) or (CP000802_1_4396)

3. Propanoyl-CoA: succinate CoA-transferase
   propanoyl-CoA + succinate <=> propanoate + succinyl-CoA  (cytosol)
   Genes: CP000802_1_3075

4. methylmalonyl-CoA mutase
   (R)-methylmalonyl-CoA <=> succinyl-CoA  (cytosol)
   Genes: CP000802_1_3072

5. malate/L-lactate dehydrogenase
   (S)-malate + NAD+ <=> oxaloacetate + NADH + H+  (cytosol)
   Genes: (CP000802_1_0853) or (CP000802_1_2338) or (CP000802_1_1557) or (CP000802_1_3427) or (CP000802_1_3782)

Subsystem: pyruvate fermentation to propanoate I